Pyruvate metabolism in Blautia nov ERR1022302
Subsystem of AGORA2 Blautia nov ERR1022302, a genome-scale metabolic model of Blautia nov ERR1022302, version 2.01. It holds 20 reactions and 21 genes.

reaction | equation | compartment | EC | gene rule | PMID
AACGLYDH: aldehyde dehydrogenase (aminoacetaldehyde, nad[c]) | Aminoacetaldehyde + H2O + NAD+ <-> Glycine + 2 H+ + NADH | cytosol | 1.2.1.3 | ERR1022302.contigs.RAST.CDS.963 | -
ACALD: acetaldehyde dehydrogenase (acetylating) | Acetaldehyde + CoA + NAD+ <-> Acetyl-CoA + H+ + NADH | cytosol | 1.2.1.10 | - | -
ACCOACL: Acetyl-CoA:carbon-dioxide ligase (ADP-forming) | Acetyl-CoA + Carboxybiotin-carboxyl-carrier protein -> Holocarboxylase (biotin covalent bound to Lys residue of apoC) + Malonyl-CoA | cytosol | 6.4.1.2 | ERR1022302.contigs.RAST.CDS.3365 and (ERR1022302.contigs.RAST.CDS.3365 or ERR1022302.contigs.RAST.CDS.2115) | -
POR4: Pyruvate-flavodoxin oxidoreductase (EC 1.2.7.-) | Acetyl-CoA + CO2 + Reduced ferredoxin <-> CoA + Oxidized ferredoxin + H+ + Pyruvate | cytosol | 1.2.7.1 | ERR1022302.contigs.RAST.CDS.1135 | -
LDH_D: D-Lactate Dehydrogenase | D-lactate + NAD+ <-> H+ + NADH + Pyruvate | cytosol | 1.1.1.28 | ERR1022302.contigs.RAST.CDS.4017 | -
PFL: pyruvate formate lyase | CoA + Pyruvate -> Acetyl-CoA + Formate | cytosol | 2.3.1.54 | (ERR1022302.contigs.RAST.CDS.345 or ERR1022302.contigs.RAST.CDS.365) or (ERR1022302.contigs.RAST.CDS.344 or ERR1022302.contigs.RAST.CDS.364) | -
PTAr: phosphotransacetylase | Acetyl-CoA + phosphate <-> Acetyl phosphate + CoA | cytosol | 2.3.1.8 | ERR1022302.contigs.RAST.CDS.2708 | -
ACKr: acetate kinase | Acetate + ATP <-> Acetyl phosphate + ADP | cytosol | 2.7.2.1 | ERR1022302.contigs.RAST.CDS.2707 | -
ACYP_2: acylphosphatase (2) | Acetyl phosphate + H2O -> Acetate + H+ + phosphate | cytosol | 3.6.1.7 | ERR1022302.contigs.RAST.CDS.3211 | -
ALCD19: alcohol dehydrogenase (glycerol) | D-Glyceraldehyde + H+ + NADH <-> Glycerol + NAD+ | cytosol | 1.1.1.1 | ERR1022302.contigs.RAST.CDS.1286 or ERR1022302.contigs.RAST.CDS.962 | -
ALCD4: alcohol dehydrogenase (butanol) | butanol + NAD+ <-> Butanal + H+ + NADH | cytosol | 1.1.1.- | ERR1022302.contigs.RAST.CDS.1362 and unknown gene | -
L_LACD: L-Lactate dehydrogenase, irreversible | 2 Ferricytochrome c + L-lactate -> 2 Ferrocytochrome C + 2 H+ + Pyruvate | cytosol | - | ERR1022302.contigs.RAST.CDS.1658 or ERR1022302.contigs.RAST.CDS.360 | -
L_LACD2: L-Lactate dehydrogenase (ubiquinone) | L-lactate + Ubiquinone-8 -> Pyruvate + Ubiquinol-8 | cytosol | 1.1.2.3 | ERR1022302.contigs.RAST.CDS.1658 or ERR1022302.contigs.RAST.CDS.360 | -
L_LACD3: L-Lactate dehydrogenase (menaquinone) | L-lactate + Menaquinone 8 -> Menaquinol 8 + Pyruvate | cytosol | 1.1.2.3 | ERR1022302.contigs.RAST.CDS.1658 or ERR1022302.contigs.RAST.CDS.360 | -
ME2: Malic Enzyme (NADP) | L-malate + NADP+ -> CO2 + NADPH + Pyruvate | cytosol | 1.1.1.40 | ERR1022302.contigs.RAST.CDS.475 | -
MGSA: Methylglyoxal Synthase | Dihydroxyacetone phosphate -> methylglyoxal + phosphate | cytosol | 4.2.3.3 | ERR1022302.contigs.RAST.CDS.824 | -
LGTHL: Lactoylglutathione Lyase | Reduced glutathione + methylglyoxal -> (R)-S-lactoylglutathionate(1-) | cytosol | 4.4.1.5 | ERR1022302.contigs.RAST.CDS.1833 | -
GLYOX: Hydroxyacylglutathione Hydrolase | H2O + (R)-S-lactoylglutathionate(1-) -> Reduced glutathione + H+ + D-lactate | cytosol | 3.1.2.6 | ERR1022302.contigs.RAST.CDS.1430 | -
D_LACD: D-Lactate dehydrogenase irreversible | 2 Ferricytochrome c + D-lactate -> 2 Ferrocytochrome C + 2 H+ + Pyruvate | cytosol | 1.1.2.4, 1.1.2.5 | ERR1022302.contigs.RAST.CDS.4017 | -
LDH_D2: D-lactate dehydrogenase | D-lactate + Ubiquinone-8 -> Pyruvate + Ubiquinol-8 | cytosol | 1.1.2.4 | ERR1022302.contigs.RAST.CDS.4017 | -